One subsystem of Brevinema_sp_NWS_MAG_00002_testmultiplegenomes (TheMEMOLab/SalmonMicrobialGenomeAtlas_SMGA), a genome-scale metabolic model of an organism or community that the file does not name: 45 reactions and 19 genes.

reaction | equation | compartment | EC | gene rule | PMID
Adenylate Kinase | AMP + ATP <-> 2 ADP | cytosol | 2.7.4.3 | Brevinema_sp._NWS_MAG_00002__testmultiplegenomes.RAST.CDS.1048 | -
adenylate kinase (Inorganic triphosphate) | AMP + triphosphate(5-) <-> ADP + Diphosphate | cytosol | 2.7.4.3 | Brevinema_sp._NWS_MAG_00002__testmultiplegenomes.RAST.CDS.1048 | -
Adenylate Cyclase | ATP -> 3,5-cyclic AMP(1-) + Diphosphate | cytosol | 4.6.1.1 | Brevinema_sp._NWS_MAG_00002__testmultiplegenomes.RAST.CDS.1195 | -
3, 5-Bisphosphate Nucleotidase | H2O + adenosine 3,5-bismonophosphate(4-) -> AMP + phosphate | cytosol | 3.1.3.7, 3.1.3.97 | - | -
CTP Synthase (NH3) | ATP + Ammonium + UTP -> ADP + CTP + 2 H+ + phosphate | cytosol | 6.3.4.2 | Brevinema_sp._NWS_MAG_00002__testmultiplegenomes.RAST.CDS.1275 | -
Nucleoside triphosphate pyrophosphorylase (ctp) | CTP + H2O -> CMP + H+ + Diphosphate | cytosol | 3.6.1.65, 3.6.1.8, 3.6.1.9 | Brevinema_sp._NWS_MAG_00002__testmultiplegenomes.RAST.CDS.1134 | -
ATPcytidine 5-Phosphotransferase | ATP + Cytidine -> ADP + CMP + H+ | cytosol | 2.7.1.213, 2.7.1.48 | Brevinema_sp._NWS_MAG_00002__testmultiplegenomes.RAST.CDS.378 | -
cytidine kinase (GTP) | Cytidine + GTP -> CMP + GDP + H+ | cytosol | 2.7.1.213, 2.7.1.48 | Brevinema_sp._NWS_MAG_00002__testmultiplegenomes.RAST.CDS.378 | -
ITPcytidine 5-phosphotransferase | Cytidine + ITP(3-) -> CMP + H+ + IDP(3-) | cytosol | - | Brevinema_sp._NWS_MAG_00002__testmultiplegenomes.RAST.CDS.378 | -
UTPcytidine 5-phosphotransferase | Cytidine + UTP -> CMP + H+ + UDP | cytosol | - | Brevinema_sp._NWS_MAG_00002__testmultiplegenomes.RAST.CDS.378 | -
Cytidylate Kinase (CMP) | ATP + CMP <-> ADP + CDP | cytosol | 2.7.4.14, 2.7.4.25 | Brevinema_sp._NWS_MAG_00002__testmultiplegenomes.RAST.CDS.972 | -
Cytidylate Kinase (dCMP) | ATP + dCMP <-> ADP + dCDP | cytosol | 2.7.4.13, 2.7.4.14, 2.7.4.25 | Brevinema_sp._NWS_MAG_00002__testmultiplegenomes.RAST.CDS.972 | -
Nucleoside-Diphosphate Kinase (ATP:dCDP) | ATP + dCDP <-> ADP + dCTP | cytosol | 2.7.4.6 | - | -
Deoxyuridine Phosphorylase | Deoxyuridine + phosphate <-> 2-Deoxy-D-ribose 1-phosphate + uracil | cytosol | 2.4.2.1, 2.4.2.2, 2.4.2.3 | Brevinema_sp._NWS_MAG_00002__testmultiplegenomes.RAST.CDS.812 | -
5-Nucleotidase (AMP) | AMP + H2O -> Adenosine + phosphate | cytosol | 3.1.3.5 | Brevinema_sp._NWS_MAG_00002__testmultiplegenomes.RAST.CDS.766 or Brevinema_sp._NWS_MAG_00002__testmultiplegenomes.RAST.CDS.603 | -
Adenosine Kinase | Adenosine + ATP -> ADP + AMP + H+ | cytosol | 2.7.1.20, 2.7.1.74 | - | -
Purine-Nucleoside Phosphorylase (Adenosine) | Adenosine + phosphate <-> Adenine + alpha-D-Ribose 1-phosphate | cytosol | 2.4.2.1 | Brevinema_sp._NWS_MAG_00002__testmultiplegenomes.RAST.CDS.812 | -
Purine-Nucleoside Phosphorylase (Xanthosine) | phosphate + xanthosine <-> alpha-D-Ribose 1-phosphate + Xanthine | cytosol | 2.4.2.-, 2.4.2.1 | Brevinema_sp._NWS_MAG_00002__testmultiplegenomes.RAST.CDS.812 | -
nucleoside-triphosphatase (GTP) | GTP + H2O -> GDP + H+ + phosphate | cytosol | 3.6.1.15, 3.6.1.5, 3.6.5.1 | Brevinema_sp._NWS_MAG_00002__testmultiplegenomes.RAST.CDS.1002 | -
Nucleoside triphosphate pyrophosphorylase (dgtp) | dGTP + H2O -> dGMP + H+ + Diphosphate | cytosol | 3.6.1.-, 3.6.1.19, 3.6.1.9 | Brevinema_sp._NWS_MAG_00002__testmultiplegenomes.RAST.CDS.1134 | -
Deoxyguanylate Kinase (dGMP:ATP) | ATP + dGMP <-> ADP + dGDP | cytosol | 2.7.4.12, 2.7.4.13, 2.7.4.8 | Brevinema_sp._NWS_MAG_00002__testmultiplegenomes.RAST.CDS.1034 | -
5-Nucleotidase (dGMP) | dGMP + H2O -> Deoxyguanosine + phosphate | cytosol | 3.1.3.5, 3.1.3.89 | Brevinema_sp._NWS_MAG_00002__testmultiplegenomes.RAST.CDS.766 or Brevinema_sp._NWS_MAG_00002__testmultiplegenomes.RAST.CDS.603 | -
Nucleoside Triphosphate Pyrophosphorylase (dITP) | dITP(4-) + H2O -> 2-deoxyinosine 5-phosphate(2-) + H+ + Diphosphate | cytosol | 3.6.1.-, 3.6.1.66 | Brevinema_sp._NWS_MAG_00002__testmultiplegenomes.RAST.CDS.1250 | -
Nucleoside Triphosphate Pyrophosphorylase (XTP) | H2O + XTP -> H+ + Diphosphate + Xanthosine 5-phosphate | cytosol | 3.6.1.-, 3.6.1.66 | Brevinema_sp._NWS_MAG_00002__testmultiplegenomes.RAST.CDS.1250 | -
GMP Synthase | ATP + L-glutamine + H2O + Xanthosine 5-phosphate -> AMP + L-glutamate + GMP + 2 H+ + Diphosphate | cytosol | 6.3.5.2 | Brevinema_sp._NWS_MAG_00002__testmultiplegenomes.RAST.CDS.211 or Brevinema_sp._NWS_MAG_00002__testmultiplegenomes.RAST.CDS.211 | -
Guanylate Kinase (GMP:ATP) | ATP + GMP <-> ADP + GDP | cytosol | 2.7.4.8 | Brevinema_sp._NWS_MAG_00002__testmultiplegenomes.RAST.CDS.1034 | -
guanylate kinase (GMPdATP) | dATP + GMP <-> dADP + GDP | cytosol | 2.7.4.8 | Brevinema_sp._NWS_MAG_00002__testmultiplegenomes.RAST.CDS.1034 | -
ATP:AMP Phosphotransferase Ec:2.7.4.11 | ATP + dAMP(2-) <-> ADP + dADP | cytosol | - | Brevinema_sp._NWS_MAG_00002__testmultiplegenomes.RAST.CDS.1048 | -
5-Nucleotidase (GMP) | GMP + H2O -> Guanosine + phosphate | cytosol | 3.1.3.5 | Brevinema_sp._NWS_MAG_00002__testmultiplegenomes.RAST.CDS.766 or Brevinema_sp._NWS_MAG_00002__testmultiplegenomes.RAST.CDS.603 | -
guanosine kinase | ATP + Guanosine -> ADP + GMP + H+ | cytosol | 2.7.1.73 | - | -
5-Nucleotidase (XMP) | H2O + Xanthosine 5-phosphate -> phosphate + xanthosine | cytosol | 3.1.3.5 | Brevinema_sp._NWS_MAG_00002__testmultiplegenomes.RAST.CDS.766 or Brevinema_sp._NWS_MAG_00002__testmultiplegenomes.RAST.CDS.603 | -
Nucleoside triphosphate pyrophosphorylase (atp) | ATP + H2O -> AMP + H+ + Diphosphate | cytosol | 3.6.1.8, 3.6.1.9 | Brevinema_sp._NWS_MAG_00002__testmultiplegenomes.RAST.CDS.1134 | -
Nucleoside triphosphate pyrophosphorylase (utp) | H2O + UTP -> H+ + Diphosphate + UMP | cytosol | 3.6.1.8, 3.6.1.9 | Brevinema_sp._NWS_MAG_00002__testmultiplegenomes.RAST.CDS.1134 | -
UMP Kinase | ATP + UMP <-> ADP + UDP | cytosol | 2.7.4.14, 2.7.4.22, 2.7.4.4 | Brevinema_sp._NWS_MAG_00002__testmultiplegenomes.RAST.CDS.503 | -
Nucleoside Triphosphate Pyrophosphorylase (ITP) | H2O + ITP(3-) -> H+ + IMP + Diphosphate | cytosol | 3.6.1.-, 3.6.1.8, 3.6.1.9 | Brevinema_sp._NWS_MAG_00002__testmultiplegenomes.RAST.CDS.1250 | -
Adenylosuccinate Synthase | L-aspartate + GTP + IMP -> N6-(1,2-Dicarboxyethyl)-AMP + GDP + 2 H+ + phosphate | cytosol | 6.3.4.4 | Brevinema_sp._NWS_MAG_00002__testmultiplegenomes.RAST.CDS.129 | -
IMP Dehydrogenase | H2O + IMP + NAD+ -> H+ + NADH + Xanthosine 5-phosphate | cytosol | 1.1.1.205 | Brevinema_sp._NWS_MAG_00002__testmultiplegenomes.RAST.CDS.210 | -
Ribonucleoside-Diphosphate Reductase (GDP) | GDP + Reduced thioredoxin -> dGDP + H2O + Oxidized thioredoxin | cytosol | 1.17.4.1 | Brevinema_sp._NWS_MAG_00002__testmultiplegenomes.RAST.CDS.667 | -
Thymidylate Synthase | dUMP + 5,10-Methylenetetrahydrofolate -> 7,8-Dihydrofolate + dTMP | cytosol | 2.1.1.45 | Brevinema_sp._NWS_MAG_00002__testmultiplegenomes.RAST.CDS.388 | -
DTMP Kinase | ATP + dTMP -> ADP + dTDP | cytosol | 2.7.4.12, 2.7.4.13, 2.7.4.9 | Brevinema_sp._NWS_MAG_00002__testmultiplegenomes.RAST.CDS.458 | -
Nucleoside-Diphosphate Kinase (ATP:dTDP) | ATP + dTDP <-> ADP + dTTP | cytosol | 2.7.4.6 | - | -
Nucleoside triphosphate pyrophosphorylase (dttp) | dTTP + H2O -> dTMP + H+ + Diphosphate | cytosol | 3.6.1.19, 3.6.1.9 | Brevinema_sp._NWS_MAG_00002__testmultiplegenomes.RAST.CDS.1134 | -
ATP:dUMP Phosphotransferase | ATP + dUMP <-> ADP + dUDP | cytosol | - | Brevinema_sp._NWS_MAG_00002__testmultiplegenomes.RAST.CDS.458 | -
Deoxyadenosine Kinase | ATP + 2-deoxyadenosine -> ADP + dAMP(2-) + H+ | cytosol | 2.7.1.145, 2.7.1.74, 2.7.1.76 | - | -
5-Nucleotidase (dAMP) | dAMP(2-) + H2O -> 2-deoxyadenosine + phosphate | cytosol | 3.1.3.5, 3.1.3.89 | Brevinema_sp._NWS_MAG_00002__testmultiplegenomes.RAST.CDS.603 or Brevinema_sp._NWS_MAG_00002__testmultiplegenomes.RAST.CDS.766 | -

Subsystem: Nucleotide interconversion